One subsystem of Path2Models BMID000000141869, a genome-scale metabolic model of Desulfurococcus mucosus (strain ATCC 35584 / DSM 2162 / JCM 9187 / O7/1): 24 reactions and 49 genes.
The model assigns no subsystems; reactions are grouped by the KEGG pathway of their KEGG reaction, so a group may be only a fragment of its pathway. Arrows are two-way because the pipeline did not curate directions.

1. D-fructose-1,6-bisphosphate D-glyceraldehyde-3-phosphate-lyase (glycerone-phosphate-forming), EC 4.1.2.13
   D-fructofuranose 1,6-bisphosphate(4-) ⇌ D-glyceraldehyde 3-phosphate + glycerone phosphate  (intracellular)
   Genes: fba or fbp or MetaCyc_GHQE_374_MONOMER

2. D-Fructose-1,6-bisphosphate 1-phosphohydrolase, EC 3.1.3.11
   H2O + D-fructofuranose 1,6-bisphosphate(4-) ⇌ beta-D-fructofuranose 6-phosphate(2-) + phosphate  (intracellular)
   Genes: fbp or MetaCyc_GHQE_1281_MONOMER

3. D-arabino-hex-3-ulose-6-phosphate isomerase, EC 5.3.1.27
   beta-D-fructofuranose 6-phosphate(2-) ⇌ D-arabino-hex-3-ulose 6-phosphate(2-)  (intracellular)
   Genes: hxlB or MetaCyc_GHQE_973_MONOMER

4. D-arabino-hex-3-ulose-6-phosphate formaldehyde-lyase (D-ribulose-5-phosphate-forming), EC 4.1.2.-, 4.1.2.43
   D-ribulose 5-phosphate(2-) + formaldehyde ⇌ D-arabino-hex-3-ulose 6-phosphate(2-)  (intracellular)
   Genes: DESMU_RS00785 or MetaCyc_GHQE_160_MONOMER

5. ATP:D-fructose-6-phosphate 1-phosphotransferase, EC 2.7.1.11
   H(+) + D-fructofuranose 1,6-bisphosphate(4-) + ADP ⇌ ATP + beta-D-fructofuranose 6-phosphate(2-)  (intracellular)
   Genes: fbp or MetaCyc_GHQE_373_MONOMER

6. O-phospho-L-serine phosphohydrolase, EC 3.1.3.2, 3.1.3.26, 3.1.3.3, 3.1.3.8
   H2O + O-phospho-L-serine ⇌ L-serine + phosphate  (intracellular)
   Genes: DESMU_RS04350 or MetaCyc_GHQE_879_MONOMER

7. 5,10-Methylenetetrahydrofolate:glycine hydroxymethyltransferase, EC 2.1.2.1
   (6R)-5,10-methylenetetrahydrofolate + H2O + glycine ⇌ L-serine + (6S)-5,6,7,8-tetrahydrofolate  (intracellular)
   Genes: glyA or gcvT or MetaCyc_GHQE_698_MONOMER

8. 5,10-methylenetetrahydromethanopterin:glycine hydroxymethyltransferase, EC 2.1.2.-, 2.1.2.1
   H2O + glycine + 5,10-methylenetetrahydromethanopterin(3-) ⇌ L-serine + 5,6,7,8-tetrahydromethanopterin(3-)  (intracellular)
   Genes: glyA

9. carbon monoxide dehydrogenase/acetyl-CoA synthase (CODH/ACS), EC 1.2.7.4, 1.2.99.2, 2.1.1.245, 2.3.1.-, 2.3.1.169
   H(+) + acetyl-CoA(4-) + 5,6,7,8-tetrahydromethanopterin(3-) ⇌ CoA + 5-methyl-5,6,7,8-tetrahydromethanopterin + carbon monoxide(1+)  (intracellular)
   Genes: DESMU_RS02695 or DESMU_RS02700 or DESMU_RS02710 or DESMU_RS02715 or DESMU_RS03960 or DESMU_RS03965

10. carbon-monoxide,water:ferredoxin oxidoreductase, EC 1.2.7.4
   CO(2) + reduced ferredoxin ⇌ oxidized ferredoxin + H2O + carbon monoxide(1+)  (intracellular)
   Genes: DESMU_RS02695 or DESMU_RS02700 or DESMU_RS02710 or DESMU_RS02715 or DESMU_RS03960 or DESMU_RS03965

11. pyruvate:ferredoxin 2-oxidoreductase (CoA-acetylating), EC 1.2.7.-, 1.2.7.1
   H(+) + CO(2) + reduced ferredoxin + acetyl-CoA(4-) ⇌ CoA + oxidized ferredoxin + pyruvate  (intracellular)
   Genes: DESMU_RS01710 or DESMU_RS01715 or porA or DESMU_RS01725 or DESMU_RS06050 or DESMU_RS06055 or DESMU_RS06060 or DESMU_RS06065 or lpdA or MetaCyc_GHQE_345_MONOMER or MetaCyc_GHQE_1227_MONOMER or MetaCyc_GHQE_1228_MONOMER or MetaCyc_GHQE_346_MONOMER or MetaCyc_GHQE_347_MONOMER

12. ATP:pyruvate,water phosphotransferase, EC 2.7.9.2
   H2O + pyruvate + ATP ⇌ 2 H(+) + AMP + phosphoenolpyruvate + phosphate  (intracellular)
   Genes: ppsA or pyk or MetaCyc_GHQE_519_MONOMER

13. 2-phospho-D-glycerate hydro-lyase (phosphoenolpyruvate-forming), EC 4.2.1.11
   H2O + phosphoenolpyruvate ⇌ 2-phospho-D-glycerate  (intracellular)
   Genes: eno or MetaCyc_GHQE_1068_MONOMER

14. 2-Phospho-D-glycerate 2,3-phosphomutase, EC 5.4.2.1, 5.4.2.4
   3-phospho-D-glycerate ⇌ 2-phospho-D-glycerate  (intracellular)
   Genes: apgM or MetaCyc_GHQE_763_MONOMER

15. ATP:(R)-glycerate 2-phosphotransferase, EC 2.7.1.165, 2.7.1.31
   H(+) + 2-phospho-D-glycerate + ADP ⇌ D-glycerate + ATP  (intracellular)

16. phosphate:oxaloacetate carboxy-lyase (adding phosphate;phosphoenolpyruvate-forming), EC 4.1.1.31
   H(+) + oxaloacetate + phosphate ⇌ CO(2) + H2O + phosphoenolpyruvate  (intracellular)
   Genes: DESMU_RS00020

17. Formylmethanofuran:(acceptor) oxidoreductase, EC 1.2.99.5
   4 H(+) + methanofuranate(4-) + CO(2) + AH2 ⇌ N-formylmethanofuran(5-) + H2O + an oxidized electron acceptor  (intracellular)
   Genes: DESMU_RS03335 or MetaCyc_GHQE_672_MONOMER

18. R08060, EC 1.2.99.5
   N-formylmethanofuran(5-) + H2O ⇌ methanofuranate(4-) + formate  (intracellular)
   Genes: DESMU_RS03335

19. L-Serine:glyoxylate aminotransferase, EC 2.6.1.45
   L-serine + glyoxylate ⇌ glycine + 3-hydroxypyruvate  (intracellular)
   Genes: glyA

20. Acetate:CoA ligase (AMP-forming), EC 6.2.1.1
   diphosphate(3-) + AMP + acetyl-CoA(4-) ⇌ CoA + acetate + ATP  (intracellular)
   Genes: DESMU_RS00700 or acs

21. S-(hydroxymethyl)glutathione synthase, EC 4.4.1.22
   formaldehyde + glutathione ⇌ S-(hydroxymethyl)glutathione(1-)  (intracellular)

22. (S)-malate:NAD+ oxidoreductase, EC 1.1.1.299, 1.1.1.37, 1.1.1.38
   H(+) + NADH(2-) + oxaloacetate ⇌ NAD(+) + (S)-malate  (intracellular)

23. 3-Phospho-D-glycerate:NAD+ 2-oxidoreductase, EC 1.1.1.95
   H(+) + NADH(2-) + 3-phospho-hydroxypyruvate ⇌ 3-phospho-D-glycerate + NAD(+)  (intracellular)
   Genes: DESMU_RS04580 or MetaCyc_GHQE_926_MONOMER

24. 3-Phosphoserine:2-oxoglutarate aminotransferase, EC 2.6.1.52
   2-oxoglutarate + O-phospho-L-serine ⇌ 3-phospho-hydroxypyruvate + L-glutamate  (intracellular)
   Genes: MetaCyc_GHQE_927_MONOMER

Subsystem: Methane metabolism